Arginine and proline metabolism - Leclercia sp. Colony189
KEGG pathway ler00330
Organism: Leclercia sp. Colony189 (Prokaryotes > Bacteria > Enterobacteria > Leclercia)
Projected from a reference pathway through KEGG orthologs, so not all of it need apply to this organism.
Class: Metabolism > Amino acid metabolism

Arginine succinyltransferase pathway, arginine => glutamate (module M00879, complete in this genome)
1. L-Arginine => N2-Succinyl-L-arginine. Succinyl-CoA + L-Arginine <=> CoA + N2-Succinyl-L-arginine (R00832, EC 2.3.1.109). Catalysed by arginine N-succinyltransferase: astA (GNG29_09410).
2. N2-Succinyl-L-arginine => N2-Succinyl-L-ornithine. N2-Succinyl-L-arginine + 2 H2O <=> N2-Succinyl-L-ornithine + CO2 + 2 Ammonia (R04189, EC 3.5.3.23). Catalysed by succinylarginine dihydrolase: astB (GNG29_09420).
3. N2-Succinyl-L-ornithine => N-Succinyl-L-glutamate 5-semialdehyde. N2-Succinyl-L-ornithine + 2-Oxoglutarate <=> N-Succinyl-L-glutamate 5-semialdehyde + L-Glutamate (R04217, EC 2.6.1.81). Catalysed by succinylornithine aminotransferase: astC (GNG29_09405).
4. N-Succinyl-L-glutamate 5-semialdehyde => N-Succinyl-L-glutamate. N-Succinyl-L-glutamate 5-semialdehyde + NAD+ + H2O <=> N-Succinyl-L-glutamate + NADH + H+ (R05049, EC 1.2.1.71). Catalysed by succinylglutamic semialdehyde dehydrogenase: astD (GNG29_09415).
5. N-Succinyl-L-glutamate => L-Glutamate. N-Succinyl-L-glutamate + H2O <=> L-Glutamate + Succinate (R00411, EC 3.5.1.96). Catalysed by succinylglutamate desuccinylase: astE (GNG29_09425).

Polyamine biosynthesis, arginine => agmatine => putrescine => spermidine (module M00133, complete in this genome)
1. L-Arginine => Agmatine. L-Arginine <=> Agmatine + CO2 (R00566, EC 4.1.1.19). Catalysed by arginine decarboxylase: speA (GNG29_19005).
2. Agmatine => Putrescine. Agmatine + H2O <=> Putrescine + Urea (R01157, EC 3.5.3.11). Catalysed by agmatinase: speB (GNG29_18980).
3. New starting compound: S-Adenosyl-L-methionine => S-Adenosylmethioninamine. S-Adenosyl-L-methionine + H+ <=> S-Adenosylmethioninamine + CO2 (R00178, EC 4.1.1.50). Catalysed by S-adenosylmethionine decarboxylase: speD (GNG29_04110).
4. S-Adenosylmethioninamine + Putrescine => Spermidine. S-Adenosylmethioninamine + Putrescine <=> 5'-Methylthioadenosine + Spermidine (R01920, EC 2.5.1.16). Catalysed by spermidine synthase: speE (GNG29_04115).

Proline biosynthesis, glutamate => proline (module M00015, complete in this genome)
1. L-Glutamate => L-Glutamyl 5-phosphate. ATP + L-Glutamate <=> ADP + L-Glutamyl 5-phosphate (R00239, EC 2.7.2.11). Catalysed by glutamate 5-kinase: proB (GNG29_04655).
2. L-Glutamyl 5-phosphate => L-Glutamate 5-semialdehyde. L-Glutamate 5-semialdehyde + Orthophosphate + NADP+ <=> L-Glutamyl 5-phosphate + NADPH + H+ (R03313, EC 1.2.1.41). Catalysed by glutamate-5-semialdehyde dehydrogenase: proA (GNG29_04660).
3. L-Glutamate 5-semialdehyde <=> (S)-1-Pyrroline-5-carboxylate. L-Glutamate 5-semialdehyde <=> (S)-1-Pyrroline-5-carboxylate + H2O (R03314). Non-enzymatic.
4. (S)-1-Pyrroline-5-carboxylate <=> L-Proline. L-Proline + NADP+ <=> (S)-1-Pyrroline-5-carboxylate + NADPH + H+ (R01251, EC 1.5.1.2). Catalysed by pyrroline-5-carboxylate reductase: proC (GNG29_04935).

Proline degradation, proline => glutamate (module M00970, complete in this genome)
1. L-Proline => (S)-1-Pyrroline-5-carboxylate. L-Proline + Quinone <=> (S)-1-Pyrroline-5-carboxylate + Hydroquinone (R01253, EC 1.5.5.2). Catalysed by RHH-type transcriptional regulator, proline utilization regulon repressor / proline dehydrogenase / delta 1-pyrroline-5-carboxylate dehydrogenase: putA (GNG29_08325).
2. (S)-1-Pyrroline-5-carboxylate <=> L-Glutamate 5-semialdehyde. L-Glutamate 5-semialdehyde <=> (S)-1-Pyrroline-5-carboxylate + H2O (R03314). Non-enzymatic.
3. L-Glutamate 5-semialdehyde => L-Glutamate. L-Glutamate 5-semialdehyde + NADP+ + H2O <=> L-Glutamate + NADPH + H+ (R13148, EC 1.2.1.88). Catalysed by RHH-type transcriptional regulator, proline utilization regulon repressor / proline dehydrogenase / delta 1-pyrroline-5-carboxylate dehydrogenase: putA.

Further reactions
  N4-Acetylaminobutanal => 4-Acetamidobutanoate. N4-Acetylaminobutanal + NAD+ + H2O <=> 4-Acetamidobutanoate + NADH + H+ (R05050, EC 1.2.1.3). Catalysed by aldehyde dehydrogenase (NAD+): GNG29_02945.
  (S)-1-Pyrroline-5-carboxylate <=> L-Proline. L-Proline + NAD+ <=> (S)-1-Pyrroline-5-carboxylate + NADH + H+ (R01248, EC 1.5.1.2). Catalysed by pyrroline-5-carboxylate reductase: proC.
  L-Ornithine => Putrescine. L-Ornithine <=> Putrescine + CO2 (R00670, EC 4.1.1.17). Catalysed by ornithine decarboxylase: speF (GNG29_06475), speC (GNG29_19125).
  4-Guanidinobutanamide => 4-Guanidinobutanoate. 4-Guanidinobutanamide + H2O <=> 4-Guanidinobutanoate + Ammonia (R03180, EC 3.5.1.4). Catalysed by amidase: GNG29_13060.
  4-Aminobutyraldehyde => 4-Aminobutanoate. 4-Aminobutyraldehyde + NADP+ + H2O <=> 4-Aminobutanoate + NADPH + H+ (R01986, EC 1.2.1.3). Catalysed by aldehyde dehydrogenase (NAD+): GNG29_02945.
  4-Aminobutyraldehyde => 4-Aminobutanoate. 4-Aminobutyraldehyde + NAD+ + H2O <=> 4-Aminobutanoate + NADH + H+ (R02549, EC 1.2.1.19, 1.2.1.3). Catalysed by aldehyde dehydrogenase (NAD+): GNG29_02945; aminobutyraldehyde dehydrogenase: patD (GNG29_02805), patD (GNG29_11505).
  Putrescine => 4-Aminobutyraldehyde. Putrescine + 2-Oxoglutarate <=> 4-Aminobutyraldehyde + L-Glutamate (R01155, EC 2.6.1.82). Catalysed by putrescine aminotransferase: ygjG (GNG29_19860).
  Creatinine => N-Methylhydantoin. Creatinine + H2O <=> N-Methylhydantoin + Ammonia (R02922, EC 3.5.4.21). Catalysed by cytosine/creatinine deaminase: codA (GNG29_21125).
  L-Glutamate 5-semialdehyde => L-Glutamate. L-Glutamate 5-semialdehyde + NAD+ + H2O <=> L-Glutamate + NADH + H+ (R00245, EC 1.2.1.88). Catalysed by RHH-type transcriptional regulator, proline utilization regulon repressor / proline dehydrogenase / delta 1-pyrroline-5-carboxylate dehydrogenase: putA.
  (S)-1-Pyrroline-5-carboxylate => L-Glutamate. (S)-1-Pyrroline-5-carboxylate + NAD+ + 2 H2O <=> L-Glutamate + NADH + H+ (R00707, EC 1.2.1.88). Catalysed by RHH-type transcriptional regulator, proline utilization regulon repressor / proline dehydrogenase / delta 1-pyrroline-5-carboxylate dehydrogenase: putA.
  L-1-Pyrroline-3-hydroxy-5-carboxylate => Hydroxyproline. Hydroxyproline + NAD+ <=> L-1-Pyrroline-3-hydroxy-5-carboxylate + NADH + H+ (R03291, EC 1.5.1.2). Catalysed by pyrroline-5-carboxylate reductase: proC.
  L-1-Pyrroline-3-hydroxy-5-carboxylate => Hydroxyproline. Hydroxyproline + NADP+ <=> L-1-Pyrroline-3-hydroxy-5-carboxylate + NADPH + H+ (R03293, EC 1.5.1.2). Catalysed by pyrroline-5-carboxylate reductase: proC.
  L-4-Hydroxyglutamate semialdehyde => L-erythro-4-Hydroxyglutamate. L-erythro-4-Hydroxyglutamate + NADH + H+ <=> L-4-Hydroxyglutamate semialdehyde + NAD+ + H2O (R05051, EC 1.2.1.88). Catalysed by RHH-type transcriptional regulator, proline utilization regulon repressor / proline dehydrogenase / delta 1-pyrroline-5-carboxylate dehydrogenase: putA.
  L-erythro-4-Hydroxyglutamate => (4R)-4-Hydroxy-2-oxoglutarate. L-erythro-4-Hydroxyglutamate + 2-Oxoglutarate <=> (4R)-4-Hydroxy-2-oxoglutarate + L-Glutamate (R05052, EC 2.6.1.1). Catalysed by aspartate aminotransferase: GNG29_07825.
  L-1-Pyrroline-3-hydroxy-5-carboxylate => L-erythro-4-Hydroxyglutamate. L-1-Pyrroline-3-hydroxy-5-carboxylate + NAD+ + 2 H2O <=> L-erythro-4-Hydroxyglutamate + NADH + H+ (R04444, EC 1.2.1.88). Catalysed by RHH-type transcriptional regulator, proline utilization regulon repressor / proline dehydrogenase / delta 1-pyrroline-5-carboxylate dehydrogenase: putA.
  L-1-Pyrroline-3-hydroxy-5-carboxylate => L-erythro-4-Hydroxyglutamate. L-1-Pyrroline-3-hydroxy-5-carboxylate + NADP+ + 2 H2O <=> L-erythro-4-Hydroxyglutamate + NADPH + H+ (R04445, EC 1.2.1.88). Catalysed by RHH-type transcriptional regulator, proline utilization regulon repressor / proline dehydrogenase / delta 1-pyrroline-5-carboxylate dehydrogenase: putA.

Modules complete in this genome
  Polyamine biosynthesis, arginine => agmatine => putrescine => spermidine (M00133)
  Proline biosynthesis, glutamate => proline (M00015)
  Arginine succinyltransferase pathway, arginine => glutamate (M00879)
  Proline degradation, proline => glutamate (M00970)
